Pathway: Carbon metabolism - Bos mutus (wild yak)
KEGG pathway bom01200
Organism: Bos mutus (wild yak) (Eukaryotes > Animals > Mammals > Artiodactyla)
The steps and any description are KEGG's general ones. This genome's genes are matched to them by orthology.
Class: Pathway map

Pentose phosphate pathway (Pentose phosphate cycle) (module M00004, complete in this genome)
1. beta-D-Glucose 6-phosphate => D-Glucono-1,5-lactone 6-phosphate. beta-D-Glucose 6-phosphate + NADP+ <=> D-Glucono-1,5-lactone 6-phosphate + NADPH + H+ (R02736, EC 1.1.1.363, 1.1.1.49). Catalysed by glucose-6-phosphate 1-dehydrogenase: G6PD (102264364); hexose-6-phosphate dehydrogenase: H6PD (102267212). Alternatively: beta-D-Glucose 6-phosphate + NAD+ <=> D-Glucono-1,5-lactone 6-phosphate + NADH + H+ (R10907, EC 1.1.1.363). Catalysed by glucose-6-phosphate 1-dehydrogenase: G6PD.
2. D-Glucono-1,5-lactone 6-phosphate => 6-Phospho-D-gluconate. D-Glucono-1,5-lactone 6-phosphate + H2O <=> 6-Phospho-D-gluconate (R02035, EC 3.1.1.31). Catalysed by 6-phosphogluconolactonase: PGLS (102280494); hexose-6-phosphate dehydrogenase: H6PD.
3. 6-Phospho-D-gluconate => D-Ribulose 5-phosphate. 6-Phospho-D-gluconate + NADP+ <=> D-Ribulose 5-phosphate + CO2 + NADPH + H+ (R01528, EC 1.1.1.44). Catalysed by 6-phosphogluconate dehydrogenase: PGD (102270573). Alternatively: 6-Phospho-D-gluconate + NAD+ <=> D-Ribulose 5-phosphate + CO2 + NADH + H+ (R10221, EC 1.1.1.343). Catalysed by 6-phosphogluconate dehydrogenase: PGD.
4. D-Ribulose 5-phosphate <=> D-Xylulose 5-phosphate (R01529, EC 5.1.3.1). Catalysed by ribulose-phosphate 3-epimerase: RPE (102266132).
5. From the product of step 3: D-Ribulose 5-phosphate <=> D-Ribose 5-phosphate. D-Ribose 5-phosphate <=> D-Ribulose 5-phosphate (R01056, EC 5.3.1.6). Catalysed by ribose 5-phosphate isomerase A: RPIA (102278286).
6. D-Ribose 5-phosphate + D-Xylulose 5-phosphate <=> Sedoheptulose 7-phosphate + D-Glyceraldehyde 3-phosphate. Sedoheptulose 7-phosphate + D-Glyceraldehyde 3-phosphate <=> D-Ribose 5-phosphate + D-Xylulose 5-phosphate (R01641, EC 2.2.1.1). Catalysed by transketolase: TKTL2 (102270998), TKT (102273236), TKTL1 (102278398).
7. Sedoheptulose 7-phosphate + D-Glyceraldehyde 3-phosphate <=> D-Erythrose 4-phosphate + D-Fructose 6-phosphate (R08575, EC 2.2.1.2). Catalysed by transaldolase: TALDO1 (102281703).
8. D-Erythrose 4-phosphate + D-Xylulose 5-phosphate <=> D-Fructose 6-phosphate + D-Glyceraldehyde 3-phosphate. D-Fructose 6-phosphate + D-Glyceraldehyde 3-phosphate <=> D-Erythrose 4-phosphate + D-Xylulose 5-phosphate (R01067, EC 2.2.1.1). Catalysed by transketolase: TKTL2, TKT, TKTL1.
9. D-Fructose 6-phosphate <=> alpha-D-Glucose 6-phosphate. alpha-D-Glucose 6-phosphate <=> D-Fructose 6-phosphate (R13199, EC 5.3.1.9). Catalysed by glucose-6-phosphate isomerase: GPI (102278570).
10. alpha-D-Glucose 6-phosphate <=> beta-D-Glucose 6-phosphate (R02739, EC 5.3.1.9). Catalysed by glucose-6-phosphate isomerase: GPI.

Glycolysis (Embden-Meyerhof pathway), glucose => pyruvate (module M00001, complete in this genome)
1. alpha-D-Glucose => alpha-D-Glucose 6-phosphate. ATP + alpha-D-Glucose <=> ADP + alpha-D-Glucose 6-phosphate (R01786, EC 2.7.1.1, 2.7.1.2). Catalysed by hexokinase: HKDC1 (102268099), HK1 (102270322), HK2 (102274810), HK3 (102275095); glucokinase: GCK (102277785). Alternatively: alpha-D-Glucose + ADP <=> alpha-D-Glucose 6-phosphate + AMP (R09085, EC 2.7.1.147). Catalysed by ADP-dependent glucokinase: ADPGK (102286604).
2. alpha-D-Glucose 6-phosphate <=> D-Fructose 6-phosphate. Reaction R13199 (GPI), as in step 9 of module M00004.
3. D-Fructose 6-phosphate => D-Fructose 1,6-bisphosphate. ATP + D-Fructose 6-phosphate <=> ADP + D-Fructose 1,6-bisphosphate (R00756, EC 2.7.1.11). Catalysed by 6-phosphofructokinase 1: PFKL (102268656), PFKP (102269659), PFKM (102285285).
4. D-Fructose 1,6-bisphosphate <=> Glycerone phosphate + D-Glyceraldehyde 3-phosphate (R01068, EC 4.1.2.13). Catalysed by fructose-bisphosphate aldolase, class I: ALDOC (102267185), ALDOA (102270580), ALDOB (102287742).
5. Glycerone phosphate <=> D-Glyceraldehyde 3-phosphate. D-Glyceraldehyde 3-phosphate <=> Glycerone phosphate (R01015, EC 5.3.1.1). Catalysed by triosephosphate isomerase (TIM): TPI1 (102282510).
6. D-Glyceraldehyde 3-phosphate <=> 3-Phospho-D-glyceroyl phosphate. D-Glyceraldehyde 3-phosphate + Orthophosphate + NAD+ <=> 3-Phospho-D-glyceroyl phosphate + NADH + H+ (R01061, EC 1.2.1.12). Catalysed by glyceraldehyde 3-phosphate dehydrogenase (phosphorylating): GAPDH (102275759).
7. 3-Phospho-D-glyceroyl phosphate <=> 3-Phospho-D-glycerate. ATP + 3-Phospho-D-glycerate <=> ADP + 3-Phospho-D-glyceroyl phosphate (R01512, EC 2.7.2.3). Catalysed by phosphoglycerate kinase: PGK2 (102268739), PGK1 (102276694).
8. 3-Phospho-D-glycerate <=> 2-Phospho-D-glycerate. 2-Phospho-D-glycerate <=> 3-Phospho-D-glycerate (R01518, EC 5.4.2.11). Catalysed by 2,3-bisphosphoglycerate-dependent phosphoglycerate mutase: PGAM2 (102271561), PGAM4 (102272524), PGAM1 (102286777).
9. 2-Phospho-D-glycerate <=> Phosphoenolpyruvate. 2-Phospho-D-glycerate <=> Phosphoenolpyruvate + H2O (R00658, EC 4.2.1.11). Catalysed by enolase 1/2/3: ENO1 (102265407), ENO3 (102267910), ENO2 (102283349); enolase 4: ENO4 (102272582).
10. Phosphoenolpyruvate => Pyruvate. ATP + Pyruvate <=> ADP + Phosphoenolpyruvate (R00200, EC 2.7.1.40). Catalysed by pyruvate kinase: PKM (102283146); pyruvate kinase isozymes R/L: PKLR (102273144).

Citrate cycle (TCA cycle, Krebs cycle) (module M00009, complete in this genome)
1. Acetyl-CoA + Oxaloacetate <=> Citrate. Citrate + CoA <=> Acetyl-CoA + H2O + Oxaloacetate (R00351, EC 2.3.3.1). Catalysed by citrate synthase: CS (102277141), 102285736, 138989592.
2. Citrate => Isocitrate. Citrate <=> cis-Aconitate + H2O (R01325, EC 4.2.1.3). Catalysed by aconitate hydratase: ACO2 (102275002), ACO1 (102279139). Then: Isocitrate <=> cis-Aconitate + H2O (R01900, EC 4.2.1.3). Catalysed by aconitate hydratase: ACO2, ACO1. Alternatively: Citrate <=> Isocitrate (R01324, EC 4.2.1.3). Catalysed by aconitate hydratase: ACO2, ACO1.
3. Isocitrate => 2-Oxoglutarate. Isocitrate + NADP+ <=> Oxalosuccinate + NADPH + H+ (R01899, EC 1.1.1.42). Catalysed by isocitrate dehydrogenase: IDH1 (102285206), IDH2 (102287425). Then: Oxalosuccinate <=> 2-Oxoglutarate + CO2 (R00268, EC 1.1.1.42). Catalysed by isocitrate dehydrogenase: IDH1, IDH2. Alternatively: Isocitrate + NADP+ <=> 2-Oxoglutarate + CO2 + NADPH + H+ (R00267, EC 1.1.1.42). Catalysed by isocitrate dehydrogenase: IDH1, IDH2. Alternatively: Isocitrate + NAD+ <=> 2-Oxoglutarate + CO2 + NADH + H+ (R00709, EC 1.1.1.41). Catalysed by isocitrate dehydrogenase (NAD+): IDH3B (102269910), IDH3G (102273099), IDH3A (102281295).
4. 2-Oxoglutarate + Enzyme N6-(lipoyl)lysine => [Dihydrolipoyllysine-residue succinyltransferase] S-succinyldihydrolipoyllysine. 2-Oxoglutarate + Thiamin diphosphate <=> 3-Carboxy-1-hydroxypropyl-ThPP + CO2 (R00621, EC 1.2.4.2). Catalysed by 2-oxoglutarate dehydrogenase E1 component: OGDH (102274774), OGDHL (102275241). Then: 3-Carboxy-1-hydroxypropyl-ThPP + Enzyme N6-(lipoyl)lysine <=> [Dihydrolipoyllysine-residue succinyltransferase] S-succinyldihydrolipoyllysine + Thiamin diphosphate (R03316, EC 1.2.4.2). Catalysed by 2-oxoglutarate dehydrogenase E1 component: OGDH, OGDHL. Alternatively: 2-Oxoglutarate + Enzyme N6-(lipoyl)lysine <=> [Dihydrolipoyllysine-residue succinyltransferase] S-succinyldihydrolipoyllysine + CO2 (R01700, EC 1.2.4.2). Catalysed by 2-oxoglutarate dehydrogenase E1 component: OGDH, OGDHL.
5. [Dihydrolipoyllysine-residue succinyltransferase] S-succinyldihydrolipoyllysine => Succinyl-CoA + Enzyme N6-(dihydrolipoyl)lysine. Succinyl-CoA + Enzyme N6-(dihydrolipoyl)lysine <=> CoA + [Dihydrolipoyllysine-residue succinyltransferase] S-succinyldihydrolipoyllysine (R02570, EC 2.3.1.61). Catalysed by 2-oxoglutarate dehydrogenase E2 component (dihydrolipoamide succinyltransferase): DLST (102277033).
6. Enzyme N6-(dihydrolipoyl)lysine => Enzyme N6-(lipoyl)lysine. Enzyme N6-(dihydrolipoyl)lysine + NAD+ <=> Enzyme N6-(lipoyl)lysine + NADH + H+ (R07618, EC 1.8.1.4). Catalysed by dihydrolipoyl dehydrogenase: DLD (102277665).
7. Succinyl-CoA <=> Succinate. GTP + Succinate + CoA <=> GDP + Orthophosphate + Succinyl-CoA (R00432, EC 6.2.1.4). Catalysed by succinyl-CoA synthetase alpha subunit: SUCLG1 (102282336); succinyl-CoA synthetase beta subunit: SUCLG2 (102279334), SUCLA2 (102280919). Alternatively: ITP + Succinate + CoA <=> IDP + Orthophosphate + Succinyl-CoA (R00727, EC 6.2.1.4). Catalysed by succinyl-CoA synthetase alpha subunit: SUCLG1; succinyl-CoA synthetase beta subunit: SUCLG2, SUCLA2.
8. Succinate <=> Fumarate. Quinone + Succinate <=> Hydroquinone + Fumarate (R02164, EC 1.3.5.1). Catalysed by succinate dehydrogenase (ubiquinone) flavoprotein subunit: SDHA (102278228); succinate dehydrogenase (ubiquinone) iron-sulfur subunit: SDHB (102274978); succinate dehydrogenase (ubiquinone) cytochrome b560 subunit: SDHC (102277085); succinate dehydrogenase (ubiquinone) membrane anchor subunit: SDHD (102281830).
9. Fumarate <=> (S)-Malate. (S)-Malate <=> Fumarate + H2O (R01082, EC 4.2.1.2). Catalysed by fumarate hydratase, class II: FH (102286958).
10. (S)-Malate <=> Oxaloacetate. (S)-Malate + NAD+ <=> Oxaloacetate + NADH + H+ (R00342, EC 1.1.1.37). Catalysed by malate dehydrogenase: MDH1 (102270407); malate dehydrogenase: MDH2 (102282724).

Glycine cleavage system (module M00621, complete in this genome)
1. Glycine + Lipoylprotein <=> [Protein]-S8-aminomethyldihydrolipoyllysine + CO2 (R03425, EC 1.4.4.2). Catalysed by glycine cleavage system P protein (glycine dehydrogenase): GLDC (102286520).
2. [Protein]-S8-aminomethyldihydrolipoyllysine + Tetrahydrofolate <=> Dihydrolipoylprotein + 5,10-Methylenetetrahydrofolate + Ammonia (R04125, EC 2.1.2.10). Catalysed by glycine cleavage system T protein (aminomethyltransferase): AMT (102268408).
3. Dihydrolipoylprotein => Lipoylprotein. Dihydrolipoylprotein + NAD+ <=> Lipoylprotein + NADH + H+ (R03815, EC 1.8.1.4). Catalysed by dihydrolipoyl dehydrogenase: DLD.
4. From the substrate of step 2: Glycine + Tetrahydrofolate => Ammonia + 5,10-Methylenetetrahydrofolate. Glycine + Tetrahydrofolate + NAD+ <=> 5,10-Methylenetetrahydrofolate + Ammonia + CO2 + NADH + H+ (R01221, EC 1.4.1.27). Catalysed by glycine cleavage system P protein (glycine dehydrogenase): GLDC; dihydrolipoyl dehydrogenase: DLD; glycine cleavage system T protein (aminomethyltransferase): AMT; glycine cleavage system H protein: GCSH (102265843), 102282421, 138987905.

Serine biosynthesis, glycerate-3P => serine (module M00020, complete in this genome)
1. 3-Phospho-D-glycerate => 3-Phosphonooxypyruvate. 3-Phospho-D-glycerate + NAD+ <=> 3-Phosphonooxypyruvate + NADH + H+ (R01513, EC 1.1.1.95). Catalysed by D-3-phosphoglycerate dehydrogenase / 2-oxoglutarate reductase: PHGDH (102273801).
2. 3-Phosphonooxypyruvate => O-Phospho-L-serine. O-Phospho-L-serine + 2-Oxoglutarate <=> 3-Phosphonooxypyruvate + L-Glutamate (R04173, EC 2.6.1.52). Catalysed by phosphoserine aminotransferase: PSAT1 (102287698).
3. O-Phospho-L-serine => L-Serine. O-Phospho-L-serine + H2O <=> L-Serine + Orthophosphate (R00582, EC 3.1.3.3). Catalysed by phosphoserine phosphatase: PSPH (102267174).

Propanoyl-CoA metabolism, propanoyl-CoA => succinyl-CoA (module M00741, complete in this genome)
1. Propanoyl-CoA => (S)-Methylmalonyl-CoA. ATP + Propanoyl-CoA + HCO3- <=> ADP + Orthophosphate + (S)-Methylmalonyl-CoA (R01859, EC 6.4.1.3). Catalysed by propionyl-CoA carboxylase alpha subunit: PCCA (102273430); propionyl-CoA carboxylase beta subunit: PCCB (102281393).
2. (S)-Methylmalonyl-CoA => (R)-Methylmalonyl-CoA. (R)-Methylmalonyl-CoA <=> (S)-Methylmalonyl-CoA (R02765, EC 5.1.99.1). Catalysed by methylmalonyl-CoA/ethylmalonyl-CoA epimerase: MCEE (102282081).
3. (R)-Methylmalonyl-CoA <=> Succinyl-CoA (R00833, EC 5.4.99.2). Catalysed by methylmalonyl-CoA mutase: MMUT (102266597).

Reductive pentose phosphate cycle (Calvin cycle) (module M00165, partly present)
1. CO2 + D-Ribulose 1,5-bisphosphate => 3-Phospho-D-glycerate. Reaction R00024. No gene is listed for this step.
2. 3-Phospho-D-glycerate <=> 3-Phospho-D-glyceroyl phosphate. Reaction R01512 (PGK2, PGK1), as in step 7 of module M00001.
3. 3-Phospho-D-glyceroyl phosphate <=> D-Glyceraldehyde 3-phosphate. Reaction R01061 (GAPDH), as in step 6 of module M00001.
4. D-Glyceraldehyde 3-phosphate <=> Glycerone phosphate. Reaction R01015 (TPI1), as in step 5 of module M00001.
5. D-Glyceraldehyde 3-phosphate + Glycerone phosphate <=> D-Fructose 1,6-bisphosphate. Reaction R01068 (ALDOC, ALDOA, ALDOB), as in step 4 of module M00001.
6. D-Fructose 1,6-bisphosphate => D-Fructose 6-phosphate. D-Fructose 1,6-bisphosphate + H2O <=> D-Fructose 6-phosphate + Orthophosphate (R00762, EC 3.1.3.11). Catalysed by fructose-1,6-bisphosphatase I: FBP2 (102270280), FBP1 (102285847).
7. D-Fructose 6-phosphate + D-Glyceraldehyde 3-phosphate <=> D-Erythrose 4-phosphate + D-Xylulose 5-phosphate. Reaction R01067 (TKTL2, TKT, TKTL1), as in step 8 of module M00004.
8. D-Erythrose 4-phosphate + Glycerone phosphate => Sedoheptulose 1,7-bisphosphate. Sedoheptulose 1,7-bisphosphate <=> Glycerone phosphate + D-Erythrose 4-phosphate (R01829, EC 4.1.2.13). Catalysed by fructose-bisphosphate aldolase, class I: ALDOC, ALDOA, ALDOB.
9. From the product of step 7: D-Erythrose 4-phosphate + D-Fructose 6-phosphate <=> Sedoheptulose 7-phosphate + D-Glyceraldehyde 3-phosphate. Reaction R08575 (TALDO1), as in step 7 of module M00004.
10. From the product of step 8: Sedoheptulose 1,7-bisphosphate => Sedoheptulose 7-phosphate. Reaction R01845. No gene is listed for this step.
11. Sedoheptulose 7-phosphate + D-Glyceraldehyde 3-phosphate <=> D-Ribose 5-phosphate + D-Xylulose 5-phosphate. Reaction R01641 (TKTL2, TKT, TKTL1), as in step 6 of module M00004.
12. D-Ribose 5-phosphate <=> D-Ribulose 5-phosphate. Reaction R01056 (RPIA), as in step 5 of module M00004.
13. From the product of step 11: D-Xylulose 5-phosphate <=> D-Ribulose 5-phosphate. Reaction R01529 (RPE), as in step 4 of module M00004.
14. D-Ribulose 5-phosphate => D-Ribulose 1,5-bisphosphate. Reaction R01523. No gene is listed for this step.

Photorespiration (module M00532, partly present)
1. D-Ribulose 1,5-bisphosphate => 2-Phosphoglycolate + 3-Phospho-D-glycerate. Reaction R03140. No gene is listed for this step.
2. 2-Phosphoglycolate => Glycolate. 2-Phosphoglycolate + H2O <=> Glycolate + Orthophosphate (R01334, EC 3.1.3.18). Catalysed by phosphoglycolate phosphatase: PGP (102266314).
3. Glycolate + Oxygen <=> Glyoxylate + Hydrogen peroxide (R00475, EC 1.1.3.15). Catalysed by (S)-2-hydroxy-acid oxidase: HAO1 (102264876), HAO2 (102274375).
4. Hydrogen peroxide => Oxygen. 2 Hydrogen peroxide <=> Oxygen + 2 H2O (R00009, EC 1.11.1.6). Catalysed by catalase: CAT (102280369).
5. From the product of step 3: Glyoxylate + L-Glutamate => 2-Oxoglutarate + Glycine. Glycine + 2-Oxoglutarate <=> Glyoxylate + L-Glutamate (R00372, EC 2.6.1.44). Catalysed by alanine-glyoxylate transaminase / (R)-3-amino-2-methylpropionate-pyruvate transaminase: AGXT2 (102269782); alanine-glyoxylate transaminase / serine-glyoxylate transaminase / serine-pyruvate transaminase: AGXT (102268165).
- Alternative to step 5: Glyoxylate => Glycine. L-Alanine + Glyoxylate <=> Pyruvate + Glycine (R00369, EC 2.6.1.44). Catalysed by alanine-glyoxylate transaminase / (R)-3-amino-2-methylpropionate-pyruvate transaminase: AGXT2; alanine-glyoxylate transaminase / serine-glyoxylate transaminase / serine-pyruvate transaminase: AGXT.
6. Glycine => L-Serine. 5,10-Methylenetetrahydrofolate + Glycine + H2O <=> Tetrahydrofolate + L-Serine (R00945, EC 2.1.2.1). Catalysed by glycine hydroxymethyltransferase: SHMT1 (102273549), SHMT2 (102287065).
7. L-Serine + Glyoxylate <=> Hydroxypyruvate + Glycine (R00588, EC 2.6.1.45). Catalysed by alanine-glyoxylate transaminase / serine-glyoxylate transaminase / serine-pyruvate transaminase: AGXT.
8. Hydroxypyruvate => D-Glycerate. Reaction R01388 or R01392. No gene is listed for this step.
9. D-Glycerate => 3-Phospho-D-glycerate. Reaction R01514. No gene is listed for this step.
10. From the product of step 7: Glycine => Ammonia. Reaction R01221 (GLDC, DLD, AMT, GCSH, 102282421, 138987905), as in step 4 of module M00621.

Malonate semialdehyde pathway, propanoyl-CoA => acetyl-CoA (module M00013, partly present)
1. Propanoyl-CoA => Propenoyl-CoA. Electron-transferring flavoprotein + Propanoyl-CoA <=> Reduced electron-transferring flavoprotein + Propenoyl-CoA (R04432, EC 1.3.8.1). Catalysed by butyryl-CoA dehydrogenase: ACADS (102269247). Alternatively: Propanoyl-CoA + Oxygen <=> Propenoyl-CoA + Hydrogen peroxide (R12356, EC 1.3.3.6). Catalysed by acyl-CoA oxidase: ACOX1 (102266983), ACOX3 (102283461).
2. Propenoyl-CoA => 3-Hydroxypropionyl-CoA. 3-Hydroxypropionyl-CoA <=> Propenoyl-CoA + H2O (R03045, EC 4.2.1.17). Catalysed by enoyl-CoA hydratase: ECHS1 (102281121).
3. 3-Hydroxypropionyl-CoA => 3-Hydroxypropanoate. 3-Hydroxypropanoate + CoA <=> 3-Hydroxypropionyl-CoA + H2O (R03158, EC 3.1.2.4). Catalysed by 3-hydroxyisobutyryl-CoA hydrolase: HIBCH (102277831).
4. 3-Hydroxypropanoate => 3-Oxopropanoate. Reaction R01608. No gene is listed for this step.
5. 3-Oxopropanoate => Acetyl-CoA. 3-Oxopropanoate + CoA + NAD+ <=> Acetyl-CoA + CO2 + NADH + H+ (R00705, EC 1.2.1.18, 1.2.1.27). Catalysed by malonate-semialdehyde dehydrogenase (acetylating) / methylmalonate-semialdehyde dehydrogenase: ALDH6A1 (102277393). Alternatively: 3-Oxopropanoate + CoA + NADP+ <=> Acetyl-CoA + CO2 + NADPH + H+ (R00706, EC 1.2.1.18). Catalysed by malonate-semialdehyde dehydrogenase (acetylating) / methylmalonate-semialdehyde dehydrogenase: ALDH6A1.

C4-dicarboxylic acid cycle, NAD - malic enzyme type (module M00171, partly present)
1. Phosphoenolpyruvate => Oxaloacetate. Reaction R00345. No gene is listed for this step.
2. Oxaloacetate <=> L-Aspartate. L-Aspartate + 2-Oxoglutarate <=> Oxaloacetate + L-Glutamate (R00355, EC 2.6.1.1). Catalysed by aspartate aminotransferase, cytoplasmic: GOT1L1 (102278649), GOT1 (102284586); aspartate aminotransferase, mitochondrial: GOT2 (102268550).
3. L-Aspartate <=> Oxaloacetate. Reaction R00355 (GOT1L1, GOT1, GOT2), as in step 2 of module M00171.
4. Oxaloacetate <=> (S)-Malate. Reaction R00342 (MDH1, MDH2), as in step 10 of module M00009.
5. (S)-Malate <=> Pyruvate. (S)-Malate + NAD+ <=> Pyruvate + CO2 + NADH + H+ (R00214, EC 1.1.1.38). Catalysed by malate dehydrogenase (oxaloacetate-decarboxylating): ME2 (102265425).
6. Pyruvate <=> L-Alanine. L-Alanine + 2-Oxoglutarate <=> Pyruvate + L-Glutamate (R00258, EC 2.6.1.2). Catalysed by alanine transaminase: GPT2 (102274288), GPT (102277255), GPT (102279462).
7. L-Alanine <=> Pyruvate. Reaction R00258 (GPT2, GPT), as in step 6 of module M00171.
8. Pyruvate => Phosphoenolpyruvate. Reaction R00206. No gene is listed for this step.

Further reactions
- Crotonoyl-CoA <=> (S)-3-Hydroxybutanoyl-CoA. (S)-3-Hydroxybutanoyl-CoA <=> Crotonoyl-CoA + H2O (R03026, EC 4.2.1.17). Catalysed by enoyl-CoA hydratase: ECHS1.
- Acetoacetyl-CoA <=> Acetyl-CoA. 2 Acetyl-CoA <=> CoA + Acetoacetyl-CoA (R00238, EC 2.3.1.9). Catalysed by acetyl-CoA C-acetyltransferase: ACAT1 (102271646), ACAT2 (102277319).
- (2S)-Ethylmalonyl-CoA <=> (2R)-Ethylmalonyl-CoA (R09979, EC 5.1.99.1). Catalysed by methylmalonyl-CoA/ethylmalonyl-CoA epimerase: MCEE.
- Pyruvate => Oxaloacetate. ATP + Pyruvate + HCO3- <=> ADP + Orthophosphate + Oxaloacetate (R00344, EC 6.4.1.1). Catalysed by pyruvate carboxylase: PC (102284912).
- D-Glycerate => 2-Phospho-D-glycerate. D-Glycerate + ATP <=> 2-Phospho-D-glycerate + ADP (R08572, EC 2.7.1.165). Catalysed by glycerate 2-kinase: GLYCTK (102272865).
- Acetate => Acetyl-CoA. ATP + Acetate + CoA <=> AMP + Diphosphate + Acetyl-CoA (R00235, EC 6.2.1.1). Catalysed by acetyl-CoA synthetase: ACSS1 (102267709), ACSS2 (102288301).
- Glycerone => Glycerone phosphate. ATP + Glycerone <=> ADP + Glycerone phosphate (R01011, EC 2.7.1.29). Catalysed by triose/dihydroxyacetone kinase / FAD-AMP lyase (cyclizing): TKFC (102277749).
- (S)-Malate <=> Pyruvate + CO2. (S)-Malate + NADP+ <=> Pyruvate + CO2 + NADPH + H+ (R00216, EC 1.1.1.40). Catalysed by malate dehydrogenase (oxaloacetate-decarboxylating)(NADP+): ME1 (102266389), ME3 (102287267).
- D-Ribose 5-phosphate <=> 5-Phospho-alpha-D-ribose 1-diphosphate. ATP + D-Ribose 5-phosphate <=> AMP + 5-Phospho-alpha-D-ribose 1-diphosphate (R01049, EC 2.7.6.1). Catalysed by ribose-phosphate pyrophosphokinase: PRPS1L1 (102279419), PRPS2 (102280556), PRPS1 (102287634).
- 2-Oxoglutarate <=> L-Glutamate. L-Glutamate + NADP+ + H2O <=> 2-Oxoglutarate + Ammonia + NADPH + H+ (R00248, EC 1.4.1.3). Catalysed by glutamate dehydrogenase (NAD(P)+): GLUD1 (102270751).
- Pyruvate => Acetyl-CoA. Pyruvate + CoA + NAD+ <=> Acetyl-CoA + CO2 + NADH + H+ (R00209, EC 1.2.1.104). Catalysed by pyruvate dehydrogenase E1 component subunit alpha: PDHA1 (102275901), PDHA2 (102286090); pyruvate dehydrogenase E1 component subunit beta: PDHB (102287624); dihydrolipoyl dehydrogenase: DLD; pyruvate dehydrogenase E2 component (dihydrolipoyllysine-residue acetyltransferase): DLAT (102283035).
- Butanoyl-CoA => Crotonoyl-CoA. Butanoyl-CoA + FAD <=> FADH2 + Crotonoyl-CoA (R01175, EC 1.3.3.6, 1.3.8.1). Catalysed by acyl-CoA oxidase: ACOX1, ACOX3; butyryl-CoA dehydrogenase: ACADS.
- 2-Oxoglutarate => Succinyl-CoA. 2-Oxoglutarate + CoA + NAD+ <=> Succinyl-CoA + CO2 + NADH + H+ (R08549, EC 1.2.1.105). Catalysed by 2-oxoglutarate dehydrogenase E1 component: OGDH, OGDHL; dihydrolipoyl dehydrogenase: DLD; 2-oxoglutarate dehydrogenase E2 component (dihydrolipoamide succinyltransferase): DLST.
- alpha-D-Glucose 6-phosphate <=> beta-D-Fructose 6-phosphate (R02740, EC 5.3.1.9). Catalysed by glucose-6-phosphate isomerase: GPI.
- L-Serine => Ammonia + Pyruvate. L-Serine <=> Pyruvate + Ammonia (R00220, EC 4.3.1.17, 4.3.1.19). Catalysed by L-serine/L-threonine ammonia-lyase: SDS (102286598), SDSL (102286891).
- Ammonia => Carbamoyl phosphate. 2 ATP + Ammonia + CO2 + H2O <=> 2 ADP + Orthophosphate + Carbamoyl phosphate (R00149, EC 6.3.4.16). Catalysed by carbamoyl-phosphate synthase (ammonia): CPS1 (102267831).
- D-Gluconic acid => 6-Phospho-D-gluconate. ATP + D-Gluconic acid <=> ADP + 6-Phospho-D-gluconate (R01737, EC 2.7.1.12). Catalysed by gluconokinase: IDNK (102284441).
- Formaldehyde => Formate. S-Formylglutathione + H2O <=> Formate + Glutathione (R00527, EC 3.1.2.12). Catalysed by S-formylglutathione hydrolase: ESD (102284704).
- Formaldehyde => Formate. S-(Hydroxymethyl)glutathione + NAD+ <=> S-Formylglutathione + NADH + H+ (R06983, EC 1.1.1.284). Catalysed by S-(hydroxymethyl)glutathione dehydrogenase / alcohol dehydrogenase: ADH5 (102283691).
- D-Glucono-1,5-lactone => D-Gluconic acid. D-Glucono-1,5-lactone + H2O <=> D-Gluconic acid (R01519, EC 3.1.1.17). Catalysed by gluconolactonase: RGN (102281821).

Modules complete in this genome
- Serine biosynthesis, glycerate-3P => serine (M00020)
- Citrate cycle, first carbon oxidation, oxaloacetate => 2-oxoglutarate (M00010)
- Citrate cycle, second carbon oxidation, 2-oxoglutarate => oxaloacetate (M00011)
- Glycolysis, core module involving three-carbon compounds (M00002)
- Pentose phosphate pathway (Pentose phosphate cycle) (M00004)
- PRPP biosynthesis, ribose-5P => PRPP (M00005)
- Pentose phosphate pathway, oxidative phase, glucose-6P => ribulose-5P (M00006)
- Glycolysis (Embden-Meyerhof pathway), glucose => pyruvate (M00001)
- Pentose phosphate pathway, non-oxidative phase, fructose-6P => ribose-5P (M00007)
- Citrate cycle (TCA cycle, Krebs cycle) (M00009)
- Propanoyl-CoA metabolism, propanoyl-CoA => succinyl-CoA (M00741)
- Glycine cleavage system (M00621)
- Pyruvate oxidation, pyruvate => acetyl-CoA (M00307)
